AGORA2 Raoultella ornithinolytica B6: Naphthalene degradation
Organism: Raoultella ornithinolytica B6
4 reactions and 3 genes.

reaction | equation | compartment | EC | gene rule | PMID
salicylate,NADH:oxygen oxidoreductase | 4-Hydroxymethylsalicylate + 2 H+ + NADH + O2 → 4-Hydroxymethylcatechol + CO2 + H2O + NAD+ | cytosol | 1.14.13.1 | BN1645_RS11145 or BN1645_RS07725 | -
salicylate,NADH:oxygen oxidoreductase | 2 H+ + m-Cresotic acid + NADH + O2 → 4-Methylcatechol + CO2 + H2O + NAD+ | cytosol | 1.14.13.1 | BN1645_RS11145 or BN1645_RS07725 | -
Acetyl-CoA:acetoacetyl-CoA transferase, alpha subunit (EC 2.8.3.8) | Naphthyl-2-methyl-succinic acid + Succinyl-CoA ⇌ Naphthyl-2-methyl-succinyl-CoA + Succinate | cytosol | 2.8.3.- | BN1645_RS02460 and unknown gene | -
salicylate,NADH:oxygen oxidoreductase | 3-Methylsalicylate + 2 H+ + NADH + O2 → 3-Methylcatechol + CO2 + H2O + NAD+ | cytosol | 1.14.13.1 | BN1645_RS11145 or BN1645_RS07725 | -